A KEGG organism pathway
Organism: Chlamydia trachomatis E/SotonE4 (Prokaryotes > Bacteria > Chlamydiota > Chlamydia)
Projected from a reference pathway through KEGG orthologs, so not all of it need apply to this organism.

Reactions:
  Glycine => L-Serine. 5,10-Methylenetetrahydrofolate + Glycine + H2O <=> Tetrahydrofolate + L-Serine (R00945, EC 2.1.2.1). Catalysed by glycine hydroxymethyltransferase: SOTONE4_00456.
  2-Phospho-D-glycerate <=> Phosphoenolpyruvate. 2-Phospho-D-glycerate <=> Phosphoenolpyruvate + H2O (R00658, EC 4.2.1.11). Catalysed by enolase 1/2/3: SOTONE4_00619.
  Oxaloacetate => (S)-Malate. (S)-Malate + NAD+ <=> Oxaloacetate + NADH + H+ (R00342, EC 1.1.1.37). Catalysed by malate dehydrogenase: SOTONE4_00395.
  (2R)-3-Sulfolactate => 3-Sulfopyruvate. (2R)-3-Sulfolactate + NAD+ <=> 3-Sulfopyruvate + NADH + H+ (R07136, EC 1.1.1.37). Catalysed by malate dehydrogenase: SOTONE4_00395.
  Glycerone phosphate <=> D-Fructose 1,6-bisphosphate. D-Fructose 1,6-bisphosphate <=> Glycerone phosphate + D-Glyceraldehyde 3-phosphate (R01068, EC 4.1.2.13). Catalysed by fructose-bisphosphate aldolase, class I: SOTONE4_00221.
  D-Fructose 6-phosphate => D-Fructose 1,6-bisphosphate. ATP + D-Fructose 6-phosphate <=> ADP + D-Fructose 1,6-bisphosphate (R00756, EC 2.7.1.11). Catalysed by 6-phosphofructokinase 1: SOTONE4_00209.
  L-Serine => 5,10-Methylenetetrahydromethanopterin. L-Serine + 5,6,7,8-Tetrahydromethanopterin <=> 5,10-Methylenetetrahydromethanopterin + Glycine + H2O (R09099, EC 2.1.2.1). Catalysed by glycine hydroxymethyltransferase: SOTONE4_00456.
  2-Phospho-D-glycerate <=> 3-Phospho-D-glycerate (R01518, EC 5.4.2.11). Catalysed by 2,3-bisphosphoglycerate-dependent phosphoglycerate mutase: SOTONE4_00766.

Name of this pathway: Methane metabolism - Chlamydia trachomatis E/SotonE4
KEGG pathway ctre00680
Class: Metabolism > Energy metabolism
